Nitrogen cycle - Tissierella sp. Yu-01
KEGG pathway tis01310
Organism: Tissierella sp. Yu-01 (Prokaryotes > Bacteria > other Bacillota > Tissierella)
Projected from a reference pathway through KEGG orthologs, so not all of it need apply to this organism.
Class: Pathway map

This map is essentially the same as map00910 Nitrogen metabolism, but an emphasis here is how chemical compounds are transformed as a biogeochemical cycle and how different microorganisms are involved in specific transformation processes represented by KEGG module M numbers. They include: nitrogen fixation of converting atmospheric nitrogen to ammonia by diazotrophs, such as Rhizobium and Klebsiella, nitrification or oxidation of ammonia to nitrite and nitrate by denitrifying bacteria, such as Nitrosospira, denitrification or reduction of nitrate ultimately to molecular nitrogen by denitrifying bacteria, such as Pseudomonas, dissimilatory nitrate reduction from nitrate to ammonia by many bacteria including Enterobacteria, and annamox or anaerobic ammonium oxidation for conversion of nitrite and ammonium ion directly to molecular nitrogen by certain Planctomycetota. In the nitrogen cycle, eukaryotes are involved only in the energy-consuming assimilatory nitrate reduction. More details of organism groups responsible for each transformation step can be viewed from Taxonomy mapping.

Reactions
Nitrite => Ammonia. Ammonia + 2 H2O + 6 Ferricytochrome c <=> Nitrite + 6 Ferrocytochrome c + 6 H+ (R05712, EC 1.7.2.2). Catalysed by nitrite reductase (cytochrome c-552): P3962_08680.
